One subsystem of 1262869.0 (lanl/friendlyNets), a genome-scale metabolic model of Dialister sp. CAG:357: 14 reactions and 11 genes.
The model file names no subsystems; reactions are grouped by the subsystem or pathway that their identifiers have in BiGG, VMH, KEGG or MetaCyc, so a group may be only a fragment of its pathway.

reaction | equation | compartment | EC | gene rule | PMID
N-Succinyl-LL-2,6-diaminoheptanedioate amidohydrolase | N-Succinyl-L-2,6-diaminopimelate + H2O <-> Succinate + LL-2,6-Diaminopimelate | cytosol | 3.5.1.18 | CDD80951.1 | -
LL-2,6-Diaminoheptanedioate 2-epimerase | LL-2,6-Diaminopimelate <-> meso-2,6-Diaminopimelate | cytosol | 5.1.1.7 | CDD81365.1 | -
UDP-N-acetylmuramoyl-L-alanyl-D-glutamate:(L)-meso-2,6-diaminoheptanedioate gamma-ligase (ADP-forming) | UDP-N-acetylmuramoyl-L-alanyl-D-glutamate + ATP + meso-2,6-Diaminopimelate -> ADP + Phosphate + H+ + UDP-N-acetylmuramoyl-L-alanyl-D-gamma-glutamyl-meso-2-6-diaminopimelate | cytosol | 6.3.2.13 | CDD81233.1 | -
UDP-N-acetylmuramoyl-L-alanyl-D-glutamyl-meso-2,6-diaminoheptanedioate:D-alanyl-D-alanine ligase(ADP-forming) | ATP + Ala-Ala + UDP-N-acetylmuramoyl-L-alanyl-D-gamma-glutamyl-meso-2-6-diaminopimelate -> ADP + Phosphate + H+ + UDP-N-acetylmuramoyl-L-alanyl-D-glutamyl-6-carboxy-L-lysyl-D-alanyl- D-alanine | cytosol | 6.3.2.10, 6.3.2.15 | CDD81232.1 | -
meso-2,6-diaminoheptanedioate carboxy-lyase (L-lysine-forming) | H+ + meso-2,6-Diaminopimelate -> L-Lysine + CO2 | cytosol | 4.1.1.20 | CDD81119.1 or CDD81307.1 | -
N6-Acetyl-LL-2,6-diaminoheptanedioate amidohydrolase | N-acetyl-LL-2,6-diaminopimelate + H2O <-> Acetate + LL-2,6-Diaminopimelate | cytosol | 3.5.1.47 | CDD80393.1 | -
LL-2,6-diaminoheptanedioate:2-oxoglutarate aminotransferase | 2-Oxoglutarate + LL-2,6-Diaminopimelate -> H2O + L-Glutamate + H+ + tetrahydrodipicolinate | cytosol | 2.6.1.83 | CDD78667.1 | -
Acetyl-L,L-diaminopimelate aminotransferase | L-Glutamate + L-2-Acetamido-6-oxopimelate -> 2-Oxoglutarate + N-acetyl-LL-2,6-diaminopimelate | cytosol | 2.6.1.- | - | -
Acetyl-CoA:L-2,3,4,5-tetrahydrodipicolinate N2-acetyltransferase | tetrahydrodipicolinate + H2O + Acetyl-CoA -> L-2-Acetamido-6-oxopimelate + CoA | cytosol | 2.3.1.89 | CDD80394.1 | -
2,3,4,5-Tetrahydrodipicolinate:NADP+ oxidoreductase | NADP + tetrahydrodipicolinate <-> NADPH + H+ + Dihydrodipicolinate | cytosol | 1.3.1.26 | CDD81360.1 | -
2,3,4,5-tetrahydrodipicolinate:NADP+ 4-oxidoreductase | H2O + NADP + tetrahydrodipicolinate <-> NADPH + H+ + (2S,4S)-4-Hydroxy-2,3,4,5-tetrahydrodipicolinate | cytosol | - | CDD81360.1 | -
L-aspartate-4-semialdehyde hydro-lyase [adding pyruvate and cyclizing; (2S,4S)-4-hydroxy-2,3,4,5-tetrahydrodipicolinate-forming] | Pyruvate + L-Aspartate4-semialdehyde <-> (2S,4S)-4-Hydroxy-2,3,4,5-tetrahydrodipicolinate + H2O + H+ | cytosol | 4.3.3.7 | CDD81362.1 | -
2,3,4,5-tetrahydrodipicolinate:NAD+ 4-oxidoreductase | H2O + NAD + tetrahydrodipicolinate <-> NADH + H+ + (2S,4S)-4-Hydroxy-2,3,4,5-tetrahydrodipicolinate | cytosol | 1.17.1.8 | CDD81360.1 | -
rxn03012 | L-2-Amino-6-oxopimelate -> H2O + H+ + tetrahydrodipicolinate | cytosol | 3.5.99.- | - | -

Genes: CDD80394.1, CDD81365.1, CDD80393.1, CDD81233.1, CDD81119.1, CDD81307.1, CDD78667.1, CDD81232.1, CDD81360.1, CDD80951.1, CDD81362.1

Subsystem: Lysine biosynthesis